Cardiolipin Biosynthesis CL(i-12:0/i-19:0/i-17:0/a-21:0)[rac] (SMP0524959)

Organism: Mus musculus
Category: Metabolite Pathway / Metabolic

Reactions among these elements:
1. Dihydroxyacetone phosphate + NADH => Glycerol 3-phosphate + NAD; catalyst: Glycerol-3-phosphate dehydrogenase [NAD(+)], cytoplasmic (Gpd1)
2. Isododecanoyl-CoA + Glycerol 3-phosphate => Coenzyme A + LysoPA(i-12:0/0:0); catalyst: Glycerol-3-phosphate acyltransferase
3. LysoPA(i-12:0/0:0) + Isononadecanoyl-CoA => PA(i-12:0/i-19:0) + Coenzyme A; catalyst: 1-Acyl-sn-glycerol-3-phosphate acyltransferase epsilon
4. Cytidine triphosphate + PA(i-12:0/i-19:0) => Pyrophosphate + CDP-DG(i-12:0/i-19:0); catalyst: Phosphatidate cytidylyltransferase 2
5. CDP-DG(i-12:0/i-19:0) + Glycerol 3-phosphate => PGP(i-12:0/i-19:0) + Cytidine monophosphate; catalyst: CDP-diacylglycerol--glycerol-3-phosphate 3-phosphatidyltransferase, mitochondrial

Proteins:
Glycerol-3-phosphate dehydrogenase [NAD(+)], cytoplasmic (Gpd1, P13707); Glycerol-3-phosphate dehydrogenase [NAD(+)], cytoplasmic (Gpd1, Q5DTS5); 1-Acyl-sn-glycerol-3-phosphate acyltransferase epsilon (Agpat5, Q9D1E8); 1-acyl-sn-glycerol-3-phosphate acyltransferase epsilon (Agpat5, Q8CGN6); Phosphatidate cytidylyltransferase 2 (Cds2, Q99L43); Phosphatidate cytidylyltransferase 2 (Cds2, Q6NSU1); CDP-diacylglycerol--glycerol-3-phosphate 3-phosphatidyltransferase, mitochondrial (Pgs1, Q8BHF7); CDP-diacylglycerol--glycerol-3-phosphate 3-phosphatidyltransferase, mitochondrial (Pgs1, Q8R4R7); Phosphatidylglycerophosphatase and protein-tyrosine phosphatase 1 (Ptpmt1, Q66GT5); Phosphatidylglycerophosphatase and protein-tyrosine phosphatase 1 (Ptpmt1, Q9D622); Glycerol-3-phosphate acyltransferase; Cardiolipin synthase

Genes in the diagram:
Gpam, Crls1

Metabolites:
CDP-DG(i-12:0/i-19:0); CDP-DG(i-17:0/a-21:0); Coenzyme A; Cytidine monophosphate; Cytidine triphosphate; Dihydroxyacetone phosphate; Glycerol 3-phosphate; Hydrogen Ion; Isododecanoyl-CoA; Isononadecanoyl-CoA; LysoPA(i-12:0/0:0); NAD; NADH; PA(i-12:0/i-19:0); PG(16:0/16:0); PGP(i-12:0/i-19:0); Phosphate; Pyrophosphate; Water

Description:
Cardiolipin (CL) is an important component of the inner mitochondrial membrane where it constitutes about 20% of the total lipid composition. It is essential for the optimal function of numerous enzymes that are involved in mitochondrial energy metabolism (Wikipedia). Cardiolipin biosynthesis occurs mainly in the mitochondria, but there also exists an alternative synthesis route for CDP-diacylglycerol that takes place in the endoplasmic reticulum. This second route may supplement this pathway. All membrane-localized enzymes are coloured dark green in the image. First, dihydroxyacetone phosphate (or glycerone phosphate) from glycolysis is used by the cytosolic enzyme glycerol-3-phosphate dehydrogenase [NAD(+)] to synthesize sn-glycerol 3-phosphate. Second, the mitochondrial outer membrane enzyme glycerol-3-phosphate acyltransferase esterifies an acyl-group to the sn-1 position of sn-glycerol 3-phosphate to form 1-acyl-sn-glycerol 3-phosphate (lysophosphatidic acid or LPA). Third, the enzyme 1-acyl-sn-glycerol-3-phosphate acyltransferase converts LPA into phosphatidic acid (PA or 1,2-diacyl-sn-glycerol 3-phosphate) by esterifying an acyl-group to the sn-2 position of the glycerol backbone. PA is then transferred to the inner mitochondrial membrane to continue cardiolipin synthesis. Fourth, magnesium-dependent phosphatidate cytidylyltransferase catalyzes the conversion of PA into CDP-diacylglycerol. Fifth, CDP-diacylglycerol--glycerol-3-phosphate 3-phosphatidyltransferase synthesizes phosphatidylglycerophosphate (PGP). Sixth, phosphatidylglycerophosphatase and protein-tyrosine phosphatase dephosphorylates PGP to form phosphatidylglycerol (PG). Last, cardiolipin synthase catalyzes the synthesis of cardiolipin by transferring a phosphatidyl group from a second CDP-diacylglycerol to PG. It requires a divalent metal cation cofactor.

References:
PMID 3027100, PMID 3755721, PMID 3015943, PMID 1721057, PMID 16682971, PMID 16141072